One subsystem of output_orthofinder_from_CFT073 (PaulineGHG/aucomana), a genome-scale metabolic model of an organism or community that the file does not name: 6 reactions and 9 genes.

reaction | equation | compartment | EC | gene rule | PMID
Aspartate-semialdehyde dehydrogenase | NADP+ + L-aspartate 4-semialdehyde + phosphate <-> L-aspartyl-4-phosphate + NADPH + H+ | cytosol | - | UTI89_C3942 | -
Lysine-sensitive aspartokinase III | L-aspartate + ATP -> L-aspartyl-4-phosphate + ADP | cytosol | - | (UTI89_C0002) or (UTI89_C4592) | -
Diaminopimelate epimerase | L,L-diaminopimelate <-> meso-diaminopimelate | cytosol | - | UTI89_C4372 | -
Diaminopimelate decarboxylase | meso-diaminopimelate + H+ -> L-lysine + CO2 | cytosol | - | UTI89_C3242 | -
Dihydrodipicolinate synthase | pyruvate + L-aspartate 4-semialdehyde -> (2S,4S)-4-hydroxy-2,3,4,5-tetrahydrodipicolinate + H2O + H+ | cytosol | - | (UTI89_C2805) or (UTI89_C3975 and UTI89_C0679) | -
Dihydrodipicolinate reductase | (2S,4S)-4-hydroxy-2,3,4,5-tetrahydrodipicolinate + NAD(P)H + H+ -> (S)-2,3,4,5-tetrahydrodipicolinate + NAD(P)+ + H2O | cytosol | - | UTI89_C0034 | -

Subsystem: L-lysine biosynthesis VI